Organism: Prevotella disiens JCM 6334 = ATCC 29426
Category: Metabolite Pathway / Metabolic
Propagated by homology from SMP0001902

Description:
GTP, produced in the nucleotide de novo biosyntheis pathway, interacts with a water molecule through a GTP cyclohydrolase resulting in a formate, hydrogen ion and a 7,8-dihydroneopterin 3'-triphosphate. The latter compound interacts with a water molecule through a dihydroneopterin triphosphate pyrophosphohydrolase resulting in the release of a pyrophosphate, a hydrogen ion and a 7,8-dihydroneopterin 3'-phosphate. The latter compound interacts with water spontaneously resulting in the release of a phosphate and a 7,8 dihydroneopterin. The latter compound interacts with a dihydroneopterin aldolase resulting in the release of a glycolaldehyde and a 6-hydroxymethyl-7,8-dihydropterin. This compound then is then diphosphorylated by reacting with a ATP driven 6-hydroxymethyl-7,8-dihydropterin pyrophosphokinase resulting in the release of a hydrogen ion, an AMP and 6-hydroxymethyl-7,8-dihydropterin diphosphate. GTP interacts with a cyclic pyranopterin monophosphate synthase resulting in the release of a diphosphate and a cyclic pyranopterin phosphate. The latter compound interacts with a thiocarboxylated small subunit of molybdopterin synthase (a protein) and a water molecule through a molybdopterin synthase resulting in the release of 4 hydrogen ions, 2 small subunits of molybdopterin synthase and a molybdopterin. The molybdopterin interacts with an ATP and a hydrogen ion through a molybdopterin adenylyltransferase resulting in the release of a diphosphate and a molybdopterin adenine dinucleotide. The latter compound is then metabolized by a hydrogen ion and a molybdate through a molybdopterin molybdenumtransferase resulting in the release of an AMP, a water molecule and a molybdopterin cofactor. The molybdopterin cofactor can procede to the guanylyl molybdenum cofactor biosynthesis pathway or it can be metabolized into a cytidylyl molybdenum cofactor by interacting with a CTP and a hydrogen ion through a molybdenym cofactor cytidylyltransferase resulting in the release of a pyrophosphate and a cytidyllyl molybdenum cofactor

Pathway: GTP Degradation and Molybdenum Cofactor Biosynthesis (SMP0455005)